Propanoate metabolism in Clostridiaceae nov ERR2221330
Subsystem of AGORA2 Clostridiaceae nov ERR2221330, a genome-scale metabolic model of Clostridiaceae nov ERR2221330, version 2.01. It holds 3 reactions and 5 genes.

1. 2-Oxobutanoate formate lyase, EC 2.3.1.54
   2-Oxobutanoate + Coenzyme A → Formate + Propanoyl-CoA  (cytosol)
   Genes: ERR2221330.contigs.RAST.CDS.2844 or ERR2221330.contigs.RAST.CDS.618 or ERR2221330.contigs.RAST.CDS.3585

2. Phosphate acetyltransferase, EC 2.3.1.8
   hydrogenphosphate + Propanoyl-CoA → Coenzyme A + Propanoyl phosphate  (cytosol)
   Genes: ERR2221330.contigs.RAST.CDS.1160

3. Propionate kinase, EC 2.7.2.1
   ADP + Propanoyl phosphate ⇌ ATP + Propionate  (cytosol)
   Genes: ERR2221330.contigs.RAST.CDS.1161